Path2Models BMID000000141948: Valine, leucine and isoleucine degradation
Organism: Methylovorus sp. (strain SIP3-4)
13 reactions and 9 genes.
The model assigns no subsystems; reactions are grouped by the KEGG pathway of their KEGG reaction, so a group may be only a fragment of its pathway. Arrows are two-way because the pipeline did not curate directions.

1. L-Isoleucine:oxygen oxidoreductase (deaminating), EC 1.4.3.2
   H2O + L-isoleucine zwitterion + dioxygen <=> NH4(+) + hydrogen peroxide + (S)-3-methyl-2-oxovalerate  (intracellular)
   Genes: Msip34_2144

2. L-Isoleucine:2-oxoglutarate aminotransferase, EC 2.6.1.42, 2.6.1.67
   2-oxoglutarate + L-isoleucine zwitterion <=> (S)-3-methyl-2-oxovalerate + L-glutamate  (intracellular)
   Genes: Msip34_2144 or MetaCyc_GHXQ_2190_MONOMER

3. R07603, EC 1.2.4.4
   2 H(+) + (S)-3-methyl-2-oxovalerate + Thiamine diphosphate <=> CO(2) + 2-Methyl-1-hydroxybutyl-TPP  (intracellular)
   Genes: Msip34_0657

4. R07604, EC 1.2.4.4
   H(+) + [Dihydrolipoyllysine-residue (2-methylpropanoyl)transferase] S-(2-methylbutanoyl)dihydrolipoyllysine + Thiamine diphosphate <=> 2-Methyl-1-hydroxybutyl-TPP + Enzyme N6-(lipoyl)lysine  (intracellular)
   Genes: Msip34_0657

5. enzyme N6-(dihydrolipoyl)lysine:NAD+ oxidoreductase, EC 1.8.1.4
   H(+) + NADH(2-) + Enzyme N6-(lipoyl)lysine <=> dihydrolipoylprotein + NAD(+)  (intracellular)
   Genes: Msip34_0657 or Msip34_0658 or Msip34_0659

6. (S)-2-methylbutanoyl-CoA:enzyme N6-(dihydrolipoyl)lysine S-(2-methylbutanoyl)transferase, EC 2.3.1.168
   dihydrolipoylprotein + 2-methylbutanoyl-CoA <=> CoA + [Dihydrolipoyllysine-residue (2-methylpropanoyl)transferase] S-(2-methylbutanoyl)dihydrolipoyllysine  (intracellular)
   Genes: Msip34_0657

7. (S)-Methylmalonate semialdehyde:NAD+ oxidoreductase, EC 1.2.1.3
   H2O + NAD(+) + (S)-methylmalonate semialdehyde <=> 2 H(+) + NADH(2-) + methylmalonate(2-)  (intracellular)
   Genes: Msip34_1176

8. L-leucine:NAD+ oxidoreductase (deaminating), EC 1.4.1.9
   H(+) + NADH(2-) + NH4(+) + 4-methyl-2-oxopentanoate <=> L-leucine zwitterion + H2O + NAD(+)  (intracellular)
   Genes: Msip34_2144

9. L-Leucine:2-oxoglutarate aminotransferase, EC 2.6.1.42, 2.6.1.6, 2.6.1.67
   4-methyl-2-oxopentanoate + L-glutamate <=> L-leucine zwitterion + 2-oxoglutarate  (intracellular)
   Genes: Msip34_2144 or MetaCyc_GHXQ_2190_MONOMER

10. L-Valine:2-oxoglutarate aminotransferase, EC 2.6.1.42, 2.6.1.6
   3-methyl-2-oxobutanoate + L-glutamate <=> L-valine zwitterion + 2-oxoglutarate  (intracellular)
   Genes: Msip34_2144 or Msip34_0874 or MetaCyc_GHXQ_2190_MONOMER

11. L-3-amino-isobutanoate:2-oxoglutarate aminotransferase, EC 2.6.1.22
   2-oxoglutarate + (S)-3-aminoisobutyric acid zwitterion <=> L-glutamate + (S)-methylmalonate semialdehyde  (intracellular)
   Genes: MetaCyc_GHXQ_1601_MONOMER

12. 3-Hydroxy-2-methylpropanoate:NAD+ oxidoreductase, EC 1.1.1.31, 1.1.1.35
   3-hydroxy-2-isobutyrate + NAD(+) <=> H(+) + NADH(2-) + (S)-methylmalonate semialdehyde  (intracellular)
   Genes: MetaCyc_GHXQ_2348_MONOMER

13. L-Valine:NAD+ oxidoreductase(deaminating), EC 1.4.1.23, 1.4.1.9
   H(+) + NADH(2-) + NH4(+) + 3-methyl-2-oxobutanoate <=> L-valine zwitterion + H2O + NAD(+)  (intracellular)
   Genes: Msip34_0874 or Msip34_2144

Genes: Msip34_0657, Msip34_0658, Msip34_0659, Msip34_2144, Msip34_0874, MetaCyc_GHXQ_2190_MONOMER, Msip34_1176, MetaCyc_GHXQ_1601_MONOMER, MetaCyc_GHXQ_2348_MONOMER